SRR9220419.asm1 (Gibbons-Lab/2021_microbiome_course_data): Iron uptake and metabolism
Organism: an organism or community that the file does not name
4 reactions and 1 gene.
The model file names no subsystems; reactions are grouped by the subsystem or pathway that their identifiers have in BiGG, VMH, KEGG or MetaCyc, so a group may be only a fragment of its pathway.

- Ferrypyoverdine P putida KT2440 specific [extracellular space] + H+ [periplasm] -> Ferrypyoverdine P putida KT2440 specific [periplasm] + H+ [cytosol]. Ferrypioverdine  Pputida specific  Ton dependent transport, no gene assigned.
- 2 Ferrypyoverdine P putida KT2440 specific + Reduced pyrroloquinoline-quinone <-> 2 Fe2+ + 2 H+ + Pyrroloquinoline-quinone + 2 Pyoverdine P putida specific in the periplasm. Ferrypyoverdine  dissociation reduction  Pputida specific, no gene assigned.
- ATP [cytosol] + H2O [cytosol] + Pyoverdine P putida specific [periplasm] -> ADP [cytosol] + H+ [cytosol] + Phosphate [cytosol] + Pyoverdine P putida specific [extracellular space]. Pyoverdine export system, encoded by k141_38_38.
- Iron (Fe3+) + Pyoverdine P putida specific <-> Ferrypyoverdine P putida KT2440 specific in the extracellular space. Ferripyoverdine complex formation  P putida KT2440 specific, spontaneous (no gene).